Butirosin and neomycin biosynthesis in an organism or community that the file does not name
Subsystem of ATLASmodel_new (apachecolab/GEM-Generation-Pipeline), a genome-scale metabolic model of an organism or community that the file does not name. It holds 15 reactions.
The model file names no subsystems; reactions are grouped by the subsystem or pathway that their identifiers have in BiGG, VMH, KEGG or MetaCyc, so a group may be only a fragment of its pathway.

1. R909
   NADPH + H+ + 3-Amino-2,3-dideoxy-scyllo-inosose ⇌ NADP+|NADP|Nicotinamideadenine dinucleotide phosphate|beta-Nicotinamideadenine dinucleotide phosphate|TPN|Triphosphopyridinenucleotide| + 2-Deoxy-scyllo-inosamine

2. R41764
   Ribostamycin + 4-(gamma-L-Glutamylamino)-(2S)-2-hydroxybutanoyl-[acp] ⇌ Thiol + gamma-L-Glutamyl-butirosin B

3. R133260
   gamma-L-Glutamyl-butirosin B ⇌ Pidolic acid + Butirosin A

4. R42535
   UDP-glucose + 2-Deoxystreptamine ⇌ UDP + 2'-Deamino-2'-hydroxyparomamine

5. R43169
   UDP-N-acetyl-alpha-D-glucosamine|UDP-N-acetyl-D-glucosamine|UDP-N-acetylglucosamine| + 2-Deoxystreptamine ⇌ UDP + 2'-N-Acetylparomamine

6. R129694
   H2O + 2'-N-Acetylparomamine ⇌ Acetate + Paromamine

7. R129695
   H2O + 2'''-N-Acetyl-6'''-deamino-6'''-hydroxyneomycin C ⇌ Acetate + 6'''-Deamino-6'''-hydroxyneomycin C

8. R43170
   UDP-N-acetyl-alpha-D-glucosamine|UDP-N-acetyl-D-glucosamine|UDP-N-acetylglucosamine| + Ribostamycin ⇌ UDP + 2'''-N-Acetyl-6'''-deamino-6'''-hydroxyneomycin C

9. R46241
   5-Phospho-alpha-D-ribose 1-diphosphate + Neamine ⇌ Diphosphate + 5''-Phosphoribostamycin

10. R127468
   Orthophosphate + Ribostamycin ⇌ H2O + 5''-Phosphoribostamycin

11. R47904
   2-Oxoglutarate + Neamine ⇌ L-Glutamate + 6'-Dehydro-6'-oxoparomamine

12. R47905
   2-Oxoglutarate + Neomycin B ⇌ L-Glutamate + 6'''-Deamino-6'''-oxoneomycin C

13. R47912
   2-Oxoglutarate + 2'-Deamino-2'-hydroxyneamine ⇌ L-Glutamate + 2'-Deamino-2'-hydroxy-6'-dehydroparomamine

14. R134657
   ATP + L-Glutamate + 4-Aminobutyryl-[acp] ⇌ ADP + Orthophosphate + 4-(gamma-L-Glutamylamino)butanoyl-[acp]

15. R131359
   gamma-L-Glutamyl-[acp] ⇌ CO2 + 4-Aminobutyryl-[acp]